A KEGG organism pathway
Organism: Paenibacillus nitricinens (Prokaryotes > Bacteria > Bacilli > Paenibacillus)
Genes are placed on KEGG's reference pathway by orthology. The organism may not use every step.
Only part of this genome's gene assignments is listed here.

[Reactions]
- Pyruvate <=> (S)-2-Acetolactate. (S)-2-Acetolactate + CO2 <=> 2 Pyruvate (R00226, EC 2.2.1.6). Catalysed by acetolactate synthase I/III small subunit: ilvN (ACN6KS_06650).
- 2-Oxobutanoate <=> (S)-2-Aceto-2-hydroxybutanoate. Pyruvate + 2-Oxobutanoate <=> (S)-2-Aceto-2-hydroxybutanoate + CO2 (R08648, EC 2.2.1.6). Catalysed by acetolactate synthase I/III small subunit: ilvN.
- 3-(Imidazol-4-yl)-2-oxopropyl phosphate <=> L-Histidinol phosphate. L-Histidinol phosphate + 2-Oxoglutarate <=> 3-(Imidazol-4-yl)-2-oxopropyl phosphate + L-Glutamate (R03243, EC 2.6.1.9). Catalysed by histidinol-phosphate aminotransferase: hisC (ACN6KS_20400).
- L-Glutamyl-tRNA(Glu) <=> (S)-4-Amino-5-oxopentanoate. L-Glutamyl-tRNA(Glu) + NADPH + H+ <=> (S)-4-Amino-5-oxopentanoate + tRNA(Glu) + NADP+ (R04109, EC 1.2.1.70). Catalysed by glutamyl-tRNA reductase: hemA (ACN6KS_24230).
- Hydrogen peroxide <=> Oxygen. 2 Hydrogen peroxide <=> Oxygen + 2 H2O (R00009, EC 1.11.1.6). Catalysed by catalase: katA (ACN6KS_04300).
- Glycine <=> Ammonia. Glycine + Tetrahydrofolate + NAD+ <=> 5,10-Methylenetetrahydrofolate + Ammonia + CO2 + NADH + H+ (R01221, EC 1.4.1.27). Catalysed by glycine cleavage system T protein (aminomethyltransferase): gcvT (ACN6KS_27920).
- 6,7-Dimethyl-8-(D-ribityl)lumazine <=> Riboflavin. 2 6,7-Dimethyl-8-(D-ribityl)lumazine <=> Riboflavin + 5-Amino-6-(1-D-ribitylamino)uracil (R00066, EC 2.5.1.9). Catalysed by riboflavin synthase: ribE (ACN6KS_20735).
- 2-C-Methyl-D-erythritol 2,4-cyclodiphosphate <=> 1-Hydroxy-2-methyl-2-butenyl 4-diphosphate. 2-C-Methyl-D-erythritol 2,4-cyclodiphosphate + 2 Reduced ferredoxin <=> 1-Hydroxy-2-methyl-2-butenyl 4-diphosphate + H2O + 2 Oxidized ferredoxin (R08689, EC 1.17.7.1). Catalysed by (E)-4-hydroxy-3-methylbut-2-enyl-diphosphate synthase: ispG (ACN6KS_24355).
- 2-C-Methyl-D-erythritol 2,4-cyclodiphosphate <=> 1-Hydroxy-2-methyl-2-butenyl 4-diphosphate. 1-Hydroxy-2-methyl-2-butenyl 4-diphosphate + H2O + Oxidized flavodoxin <=> 2-C-Methyl-D-erythritol 2,4-cyclodiphosphate + Reduced flavodoxin (R10859, EC 1.17.7.3). Catalysed by (E)-4-hydroxy-3-methylbut-2-enyl-diphosphate synthase: ispG.
- L-Methionine <=> S-Adenosyl-L-methionine. Orthophosphate + Diphosphate + S-Adenosyl-L-methionine <=> ATP + L-Methionine + H2O (R00177, EC 2.5.1.6). Catalysed by S-adenosylmethionine synthetase: metK (ACN6KS_28255).
- 4-Phospho-L-aspartate <=> L-Aspartate 4-semialdehyde. L-Aspartate 4-semialdehyde + Orthophosphate + NADP+ <=> 4-Phospho-L-aspartate + NADPH + H+ (R02291, EC 1.2.1.11). Catalysed by aspartate-semialdehyde dehydrogenase: asd (ACN6KS_12430).
- (2S,4S)-4-Hydroxy-2,3,4,5-tetrahydrodipicolinate <=> 2,3,4,5-Tetrahydrodipicolinate. 2,3,4,5-Tetrahydrodipicolinate + NAD+ + H2O <=> (2S,4S)-4-Hydroxy-2,3,4,5-tetrahydrodipicolinate + NADH + H+ (R04198, EC 1.17.1.8). Catalysed by 4-hydroxy-tetrahydrodipicolinate reductase: dapB (ACN6KS_20295).
- (2S,4S)-4-Hydroxy-2,3,4,5-tetrahydrodipicolinate <=> 2,3,4,5-Tetrahydrodipicolinate. 2,3,4,5-Tetrahydrodipicolinate + NADP+ + H2O <=> (2S,4S)-4-Hydroxy-2,3,4,5-tetrahydrodipicolinate + NADPH + H+ (R04199, EC 1.17.1.8). Catalysed by 4-hydroxy-tetrahydrodipicolinate reductase: dapB.
- 2-Dehydro-3-deoxy-D-arabino-heptonate 7-phosphate <=> 3-Dehydroquinate. 2-Dehydro-3-deoxy-D-arabino-heptonate 7-phosphate <=> 3-Dehydroquinate + Orthophosphate (R03083, EC 4.2.3.4). Catalysed by 3-dehydroquinate synthase: aroB (ACN6KS_20440).
- Ammonia <=> L-Glutamine. ATP + L-Glutamate + Ammonia <=> ADP + Orthophosphate + L-Glutamine (R00253, EC 6.3.1.2). Catalysed by glutamine synthetase: glnA (ACN6KS_08290), glnA (ACN6KS_16485).
- L-Glutamine <=> Carbamoyl phosphate. 2 ATP + L-Glutamine + HCO3- + H2O <=> 2 ADP + Orthophosphate + L-Glutamate + Carbamoyl phosphate (R00575, EC 6.3.5.5). Catalysed by carbamoyl-phosphate synthase large subunit: carB (ACN6KS_22900).
- N-(L-Arginino)succinate <=> L-Arginine. N-(L-Arginino)succinate <=> Fumarate + L-Arginine (R01086, EC 4.3.2.1). Catalysed by argininosuccinate lyase: argH (ACN6KS_28090).
- Phenylpyruvate <=> L-Phenylalanine. L-Phenylalanine + 2-Oxoglutarate <=> Phenylpyruvate + L-Glutamate (R00694, EC 2.6.1.9). Catalysed by histidinol-phosphate aminotransferase: hisC.
- alpha-Isopropylmalate <=> 2-Isopropylmaleate. alpha-Isopropylmalate <=> 2-Isopropylmaleate + H2O (R03968, EC 4.2.1.33). Catalysed by 3-isopropylmalate/(R)-2-methylmalate dehydratase small subunit: leuD (ACN6KS_20145).
- (2R,3S)-3-Isopropylmalate <=> 2-Isopropylmaleate. (2R,3S)-3-Isopropylmalate <=> 2-Isopropylmaleate + H2O (R04001, EC 4.2.1.33). Catalysed by 3-isopropylmalate/(R)-2-methylmalate dehydratase small subunit: leuD.
- (2R,3S)-3-Isopropylmalate <=> (2S)-2-Isopropyl-3-oxosuccinate. (2R,3S)-3-Isopropylmalate + NAD+ <=> (2S)-2-Isopropyl-3-oxosuccinate + NADH + H+ (R04426, EC 1.1.1.85). Catalysed by 3-isopropylmalate dehydrogenase: leuB (ACN6KS_06755).
- Acetyl-CoA <=> Malonyl-CoA. ATP + Acetyl-CoA + HCO3- <=> ADP + Orthophosphate + Malonyl-CoA (R00742, EC 6.4.1.2). Catalysed by acetyl-CoA carboxylase, biotin carboxylase subunit: accC (ACN6KS_21405).
- Acetate <=> Acetyl-CoA. ATP + Acetate + CoA <=> AMP + Diphosphate + Acetyl-CoA (R00235, EC 6.2.1.1). Catalysed by acetyl-CoA synthetase: mbcS (ACN6KS_04170), acsA (ACN6KS_11910).
- Pyruvate <=> Phosphoenolpyruvate. ATP + Pyruvate <=> ADP + Phosphoenolpyruvate (R00200, EC 2.7.1.40). Catalysed by pyruvate kinase: pyk (ACN6KS_09260).
- L-Tyrosine <=> 3-(4-Hydroxyphenyl)pyruvate. L-Tyrosine + 2-Oxoglutarate <=> 3-(4-Hydroxyphenyl)pyruvate + L-Glutamate (R00734, EC 2.6.1.9). Catalysed by histidinol-phosphate aminotransferase: hisC.
- 3-[(1-Carboxyvinyl)oxy]benzoate <=> 6-Amino-6-deoxyfutalosine. S-Adenosyl-L-methionine + 3-[(1-Carboxyvinyl)oxy]benzoate + H2O <=> 6-Amino-6-deoxyfutalosine + L-Methionine + HCO3- (R10667, EC 2.5.1.120). Catalysed by aminodeoxyfutalosine synthase: mqnE (ACN6KS_25445).
- L-Serine <=> Pyruvate. L-Serine <=> Pyruvate + Ammonia (R00220, EC 4.3.1.19). Catalysed by threonine dehydratase: ilvA (ACN6KS_03470).
- Ammonia <=> L-Glutamine. L-Glutamine + H2O <=> L-Glutamate + Ammonia (R00256, EC 6.3.5.5). Catalysed by carbamoyl-phosphate synthase large subunit: carB.
- D-Glyceraldehyde 3-phosphate <=> Glycerone phosphate (R01015, EC 5.3.1.1). Catalysed by triosephosphate isomerase (TIM): tpiA (ACN6KS_00925).
- D-Glyceraldehyde 3-phosphate <=> 3-Phospho-D-glyceroyl phosphate. D-Glyceraldehyde 3-phosphate + Orthophosphate + NAD+ <=> 3-Phospho-D-glyceroyl phosphate + NADH + H+ (R01061, EC 1.2.1.12). Catalysed by glyceraldehyde 3-phosphate dehydrogenase (phosphorylating): gap (ACN6KS_00915).
- Isocitrate <=> Oxalosuccinate. Isocitrate + NADP+ <=> Oxalosuccinate + NADPH + H+ (R01899, EC 1.1.1.42). Catalysed by isocitrate dehydrogenase: icd (ACN6KS_09295).
- Oxalosuccinate <=> 2-Oxoglutarate. Oxalosuccinate <=> 2-Oxoglutarate + CO2 (R00268, EC 1.1.1.42). Catalysed by isocitrate dehydrogenase: icd.
- 6-Phospho-D-gluconate <=> D-Ribulose 5-phosphate. 6-Phospho-D-gluconate + NADP+ <=> D-Ribulose 5-phosphate + CO2 + NADPH + H+ (R01528, EC 1.1.1.44). Catalysed by 6-phosphogluconate dehydrogenase: gndA (ACN6KS_11835), gnd (ACN6KS_16815).
- 6-Phospho-D-gluconate <=> D-Ribulose 5-phosphate. 6-Phospho-D-gluconate + NAD+ <=> D-Ribulose 5-phosphate + CO2 + NADH + H+ (R10221, EC 1.1.1.343). Catalysed by 6-phosphogluconate dehydrogenase: gndA, gnd.
- alpha,alpha-Trehalose <=> D-Glucose. alpha,alpha-Trehalose + Orthophosphate <=> D-Glucose + beta-D-Glucose 1-phosphate (R02727, EC 2.4.1.64). Catalysed by alpha,alpha-trehalose phosphorylase: ACN6KS_08845.
- Succinate <=> Succinyl-CoA. ATP + Succinate + CoA <=> ADP + Orthophosphate + Succinyl-CoA (R00405, EC 6.2.1.5). Catalysed by succinyl-CoA synthetase alpha subunit: sucD (ACN6KS_18265); succinyl-CoA synthetase beta subunit: sucC (ACN6KS_18270).
- L-Threonine <=> 2-Oxobutanoate. L-Threonine <=> 2-Oxobutanoate + Ammonia (R00996, EC 4.3.1.19). Catalysed by threonine dehydratase: ilvA.
- Xanthosine 5'-phosphate <=> Xanthine. Xanthosine 5'-phosphate + Diphosphate <=> Xanthine + 5-Phospho-alpha-D-ribose 1-diphosphate (R02142, EC 2.4.2.8). Catalysed by hypoxanthine phosphoribosyltransferase: hpt (ACN6KS_00335).
- Ethanol <=> Acetaldehyde. Ethanol + NAD+ <=> Acetaldehyde + NADH + H+ (R00754, EC 1.1.1.1). Catalysed by acetaldehyde dehydrogenase / alcohol dehydrogenase: adhE (ACN6KS_21595).
- 5'-Phosphoribosyl-N-formylglycinamide <=> 2-(Formamido)-N1-(5'-phosphoribosyl)acetamidine. ATP + 5'-Phosphoribosyl-N-formylglycinamide + L-Glutamine + H2O <=> ADP + Orthophosphate + 2-(Formamido)-N1-(5'-phosphoribosyl)acetamidine + L-Glutamate (R04463, EC 6.3.5.3). Catalysed by phosphoribosylformylglycinamidine synthase subunit PurL: purL (ACN6KS_03430).
- 2-(Formamido)-N1-(5'-phosphoribosyl)acetamidine <=> Aminoimidazole ribotide. ATP + 2-(Formamido)-N1-(5'-phosphoribosyl)acetamidine <=> ADP + Orthophosphate + Aminoimidazole ribotide (R04208, EC 6.3.3.1). Catalysed by phosphoribosylformylglycinamidine cyclo-ligase: purM (ACN6KS_03445).
- 1-(5'-Phosphoribosyl)-5-amino-4-(N-succinocarboxamide)-imidazole <=> 1-(5'-Phosphoribosyl)-5-amino-4-imidazolecarboxamide. 1-(5'-Phosphoribosyl)-5-amino-4-(N-succinocarboxamide)-imidazole <=> Fumarate + 1-(5'-Phosphoribosyl)-5-amino-4-imidazolecarboxamide (R04559, EC 4.3.2.2). Catalysed by adenylosuccinate lyase: purB (ACN6KS_03410).
- (S)-3-Methyl-2-oxopentanoic acid + Enzyme N6-(lipoyl)lysine <=> [Dihydrolipoyllysine-residue (2-methylpropanoyl)transferase] S-(2-methylbutanoyl)dihydrolipoyllysine + CO2 (R04225, EC 1.2.4.4). Catalysed by 2-oxoisovalerate dehydrogenase E1 component subunit alpha: ACN6KS_21060.

[Other genes on the map]
- aguB (ACN6KS_01700): N-carbamoylputrescine amidase [K12251; EC 3.5.1.53]

This pathway is Biosynthesis of secondary metabolites - Paenibacillus nitricinens.
KEGG pathway pnj01110
Class: Pathway map
